Others in Vibrio parahaemolyticus AN 5034
Subsystem of AGORA2 Vibrio parahaemolyticus AN 5034, a genome-scale metabolic model of Vibrio parahaemolyticus AN 5034, version 2.01. It holds 3 reactions and 5 genes.

reaction | equation | compartment | EC | gene rule | PMID
NADPH protein-disulfide oxidoreductase | NADP+ + Protein dithiol <-> H+ + NADPH + Protein disulfide | cytosol | - | VIPARAN5034_RS14925 | -
triphosphoribosyl-dephospho-CoA synthase | ATP + Dephospho-CoA + H+ <-> Adenine + 2-(5-triphosphoribosyl)-3-dephospho-CoA | cytosol | - | WP_005457783.1 or VIPARAN5034_RS03330 | -
Peptide-methionine thioredoxin-disulfide S-oxidoreductase | H2O + Peptide-L-methionine + Oxidized thioredoxin <-> Peptide-L-methionine (R)-S-oxide + Reduced thioredoxin | cytosol | - | VIPARAN5034_RS22500 or VIPARAN5034_RS13485 | -